A KEGG organism pathway
Organism: Salipiger bruguierae H15
The steps and any description are KEGG's general ones. This genome's genes are matched to them by orthology.
Only part of this genome's gene assignments is listed here.

## Reactions
Pyruvate <=> (S)-2-Acetolactate. (S)-2-Acetolactate + CO2 <=> 2 Pyruvate (R00226, EC 2.2.1.6). Catalysed by acetolactate synthase I/III small subunit: ilvN (PVT71_12245).
2-Oxobutanoate <=> (S)-2-Aceto-2-hydroxybutanoate. Pyruvate + 2-Oxobutanoate <=> (S)-2-Aceto-2-hydroxybutanoate + CO2 (R08648, EC 2.2.1.6). Catalysed by acetolactate synthase I/III small subunit: ilvN.
L-Glutamate <=> L-Glutamyl-tRNA(Glu). tRNA(Glu) + L-Glutamate + ATP <=> L-Glutamyl-tRNA(Glu) + Diphosphate + AMP (R05578, EC 6.1.1.17). Catalysed by glutamyl-tRNA synthetase: gltX (PVT71_06220), gltX (PVT71_13435).
Glycine <=> Ammonia. Glycine + Tetrahydrofolate + NAD+ <=> 5,10-Methylenetetrahydrofolate + Ammonia + CO2 + NADH + H+ (R01221, EC 1.4.1.27). Catalysed by dihydrolipoyl dehydrogenase: lpdA (PVT71_01055), lpdA (PVT71_03105); glycine cleavage system T protein (aminomethyltransferase): gcvT (PVT71_06200).
GTP <=> 2,5-Diamino-6-(5-phospho-D-ribosylamino)pyrimidin-4(3H)-one. GTP + 4 H2O <=> Formate + 2,5-Diamino-6-(5-phospho-D-ribosylamino)pyrimidin-4(3H)-one + 2 Orthophosphate (R00425, EC 3.5.4.25). Catalysed by 3,4-dihydroxy 2-butanone 4-phosphate synthase / GTP cyclohydrolase II: ribB (PVT71_08480).
D-Ribulose 5-phosphate <=> L-3,4-Dihydroxybutan-2-one 4-phosphate. D-Ribulose 5-phosphate <=> L-3,4-Dihydroxybutan-2-one 4-phosphate + Formate (R07281, EC 4.1.99.12). Catalysed by 3,4-dihydroxy 2-butanone 4-phosphate synthase / GTP cyclohydrolase II: ribB.
L-Methionine <=> S-Adenosyl-L-methionine. Orthophosphate + Diphosphate + S-Adenosyl-L-methionine <=> ATP + L-Methionine + H2O (R00177, EC 2.5.1.6). Catalysed by S-adenosylmethionine synthetase: metK (PVT71_03370).
(2S,4S)-4-Hydroxy-2,3,4,5-tetrahydrodipicolinate <=> 2,3,4,5-Tetrahydrodipicolinate. 2,3,4,5-Tetrahydrodipicolinate + NAD+ + H2O <=> (2S,4S)-4-Hydroxy-2,3,4,5-tetrahydrodipicolinate + NADH + H+ (R04198, EC 1.17.1.8). Catalysed by 4-hydroxy-tetrahydrodipicolinate reductase: dapB (PVT71_18985).
(2S,4S)-4-Hydroxy-2,3,4,5-tetrahydrodipicolinate <=> 2,3,4,5-Tetrahydrodipicolinate. 2,3,4,5-Tetrahydrodipicolinate + NADP+ + H2O <=> (2S,4S)-4-Hydroxy-2,3,4,5-tetrahydrodipicolinate + NADPH + H+ (R04199, EC 1.17.1.8). Catalysed by 4-hydroxy-tetrahydrodipicolinate reductase: dapB.
LL-2,6-Diaminoheptanedioate <=> meso-2,6-Diaminoheptanedioate (R02735, EC 5.1.1.7). Catalysed by diaminopimelate epimerase: dapF (PVT71_07950).
2-Dehydro-3-deoxy-D-arabino-heptonate 7-phosphate <=> 3-Dehydroquinate. 2-Dehydro-3-deoxy-D-arabino-heptonate 7-phosphate <=> 3-Dehydroquinate + Orthophosphate (R03083, EC 4.2.3.4). Catalysed by 3-dehydroquinate synthase: aroB (PVT71_00090).
3-Dehydroshikimate <=> 3,4-Dihydroxybenzoate. 3-Dehydroshikimate <=> 3,4-Dihydroxybenzoate + H2O (R01627, EC 4.2.1.118). Catalysed by 3-dehydroshikimate dehydratase: PVT71_16010.
Acetyl-CoA <=> Malonyl-CoA. ATP + Acetyl-CoA + HCO3- <=> ADP + Orthophosphate + Malonyl-CoA (R00742, EC 6.4.1.2). Catalysed by acetyl-CoA carboxylase, biotin carboxylase subunit: accC (PVT71_01755); acetyl-CoA carboxylase carboxyl transferase subunit beta: accD (PVT71_04790).
Pyruvate <=> Phosphoenolpyruvate. ATP + Pyruvate <=> ADP + Phosphoenolpyruvate (R00200, EC 2.7.1.40). Catalysed by pyruvate kinase: pyk (PVT71_04455).
Pyruvate <=> Acetyl-CoA. Pyruvate + CoA + NAD+ <=> Acetyl-CoA + CO2 + NADH + H+ (R00209, EC 1.2.1.104). Catalysed by dihydrolipoyl dehydrogenase: lpdA.
2-Oxoglutarate <=> Succinyl-CoA. 2-Oxoglutarate + CoA + NAD+ <=> Succinyl-CoA + CO2 + NADH + H+ (R08549, EC 1.2.1.105). Catalysed by dihydrolipoyl dehydrogenase: lpdA.
L-Glutamate <=> 2-Oxoglutarate. 2 L-Glutamate + NADP+ <=> L-Glutamine + 2-Oxoglutarate + NADPH + H+ (R00114, EC 1.4.1.13). Catalysed by glutamate synthase (NADPH) large chain: gltB (PVT71_17950).
N-Acetyl-L-glutamate <=> N-Acetyl-L-glutamate 5-phosphate. ATP + N-Acetyl-L-glutamate <=> ADP + N-Acetyl-L-glutamate 5-phosphate (R02649, EC 2.7.2.8). Catalysed by acetylglutamate kinase: argB (PVT71_04065).
L-Proline <=> (S)-1-Pyrroline-5-carboxylate. L-Proline + Quinone <=> (S)-1-Pyrroline-5-carboxylate + Hydroquinone (R01253, EC 1.5.5.2). Catalysed by RHH-type transcriptional regulator, proline utilization regulon repressor / proline dehydrogenase / delta 1-pyrroline-5-carboxylate dehydrogenase: putA (PVT71_03480).
N-Acetyl-L-glutamate 5-semialdehyde <=> N-Acetyl-L-glutamate 5-phosphate. N-Acetyl-L-glutamate 5-semialdehyde + Orthophosphate + NADP+ <=> N-Acetyl-L-glutamate 5-phosphate + NADPH + H+ (R03443, EC 1.2.1.38). Catalysed by N-acetyl-gamma-glutamyl-phosphate reductase: argC (PVT71_12425).
2-Oxoadipate <=> Glutaryl-CoA. 2-Oxoadipate + CoA + NAD+ <=> Glutaryl-CoA + CO2 + NADH + H+ (R01933, EC 1.2.1.-). Catalysed by dihydrolipoyl dehydrogenase: lpdA.
(S)-Malate <=> Fumarate. (S)-Malate <=> Fumarate + H2O (R01082, EC 4.2.1.2). Catalysed by fumarate hydratase, class II: fumC (PVT71_13855).
Starch <=> D-Glucose 1-phosphate. Starch + Orthophosphate <=> Amylose + D-Glucose 1-phosphate (R02111, EC 2.4.1.1). Catalysed by 4-alpha-glucanotransferase: malQ (PVT71_12745).
Succinate <=> Succinyl-CoA. ATP + Succinate + CoA <=> ADP + Orthophosphate + Succinyl-CoA (R00405, EC 6.2.1.5). Catalysed by succinyl-CoA synthetase alpha subunit: sucD (PVT71_03080); succinyl-CoA synthetase beta subunit: sucC (PVT71_03075).
Xanthosine 5'-phosphate <=> Xanthine. Xanthosine 5'-phosphate + Diphosphate <=> Xanthine + 5-Phospho-alpha-D-ribose 1-diphosphate (R02142, EC 2.4.2.8). Catalysed by hypoxanthine phosphoribosyltransferase: hpt (PVT71_14235).
N-Acetylornithine <=> L-Ornithine. N-Acetylornithine + H2O <=> Acetate + L-Ornithine (R00669, EC 3.5.1.16). Catalysed by acetylornithine deacetylase: argE (PVT71_03280).
5'-Phosphoribosyl-N-formylglycinamide <=> 2-(Formamido)-N1-(5'-phosphoribosyl)acetamidine. ATP + 5'-Phosphoribosyl-N-formylglycinamide + L-Glutamine + H2O <=> ADP + Orthophosphate + 2-(Formamido)-N1-(5'-phosphoribosyl)acetamidine + L-Glutamate (R04463, EC 6.3.5.3). Catalysed by phosphoribosylformylglycinamidine synthase subunit PurL: purL (PVT71_00545).
2-(Formamido)-N1-(5'-phosphoribosyl)acetamidine <=> Aminoimidazole ribotide. ATP + 2-(Formamido)-N1-(5'-phosphoribosyl)acetamidine <=> ADP + Orthophosphate + Aminoimidazole ribotide (R04208, EC 6.3.3.1). Catalysed by phosphoribosylformylglycinamidine cyclo-ligase: purM (PVT71_12930).
Enzyme N6-(dihydrolipoyl)lysine + NAD+ <=> Enzyme N6-(lipoyl)lysine + NADH + H+ (R07618, EC 1.8.1.4). Catalysed by dihydrolipoyl dehydrogenase: lpdA.

This pathway is Biosynthesis of secondary metabolites - Salipiger bruguierae H15.
KEGG pathway sbru01110
Class: Pathway map
